One subsystem of bin32.mdl (vicru93/Community-scale-metabolic-modelling-in-AD), a genome-scale metabolic model of an organism or community that the file does not name: 4 reactions and 4 genes.
The model file names no subsystems; reactions are grouped by the subsystem or pathway that their identifiers have in BiGG, VMH, KEGG or MetaCyc, so a group may be only a fragment of its pathway.

reaction | equation | compartment | EC | gene rule | PMID
UTP:D-Tagatose 6-phosphate 1-phosphotransferase | UTP + D-Tagatose 6-phosphate → UDP + H+ + D-Tagatose 1,6-biphosphate | cytosol | 2.7.1.11 | bin32_SPAdes_re-assembly_contigs.fa_assembly.RAST.CDS.2351_mRNA and bin32_SPAdes_re-assembly_contigs.fa_assembly.RAST.CDS.385_mRNA and bin32_SPAdes_re-assembly_contigs.fa_assembly.RAST.CDS.385 and bin32_SPAdes_re-assembly_contigs.fa_assembly.RAST.CDS.2351 | -
ATP:D-tagatose-6-phosphate 1-phosphotransferase | ATP + D-Tagatose 6-phosphate ⇌ ADP + H+ + D-Tagatose 1,6-biphosphate | cytosol | 2.7.1.144, 2.7.1.56, 2.7.1.11 | bin32_SPAdes_re-assembly_contigs.fa_assembly.RAST.CDS.2351_mRNA and bin32_SPAdes_re-assembly_contigs.fa_assembly.RAST.CDS.385_mRNA and bin32_SPAdes_re-assembly_contigs.fa_assembly.RAST.CDS.385 and bin32_SPAdes_re-assembly_contigs.fa_assembly.RAST.CDS.2351 | -
ITP:D-Tagatose 6-phosphate 1-phosphotransferase | ITP + D-Tagatose 6-phosphate ⇌ H+ + IDP + D-Tagatose 1,6-biphosphate | cytosol | 2.7.1.11 | bin32_SPAdes_re-assembly_contigs.fa_assembly.RAST.CDS.2351_mRNA and bin32_SPAdes_re-assembly_contigs.fa_assembly.RAST.CDS.385_mRNA and bin32_SPAdes_re-assembly_contigs.fa_assembly.RAST.CDS.385 and bin32_SPAdes_re-assembly_contigs.fa_assembly.RAST.CDS.2351 | -
CTP:D-Tagatose 6-phosphate 1-phosphotransferase | CTP + D-Tagatose 6-phosphate → H+ + CDP + D-Tagatose 1,6-biphosphate | cytosol | 2.7.1.11 | bin32_SPAdes_re-assembly_contigs.fa_assembly.RAST.CDS.2351_mRNA and bin32_SPAdes_re-assembly_contigs.fa_assembly.RAST.CDS.385_mRNA and bin32_SPAdes_re-assembly_contigs.fa_assembly.RAST.CDS.385 and bin32_SPAdes_re-assembly_contigs.fa_assembly.RAST.CDS.2351 | -

Genes: bin32_SPAdes_re-assembly_contigs.fa_assembly.RAST.CDS.2351_mRNA, bin32_SPAdes_re-assembly_contigs.fa_assembly.RAST.CDS.385_mRNA, bin32_SPAdes_re-assembly_contigs.fa_assembly.RAST.CDS.385, bin32_SPAdes_re-assembly_contigs.fa_assembly.RAST.CDS.2351

Subsystem: Galactose metabolism